Glutathione metabolism in Acinetobacter baumannii 3990
Subsystem of AGORA2 Acinetobacter baumannii 3990, a genome-scale metabolic model of Acinetobacter baumannii 3990, version 2.01. It holds 7 reactions and 11 genes.

- L-3-Cyanoalanine + L-glutamate + proton ⇌ gamma-Glutamyl-beta-cyanoalanine + Water in the cytosol. (5-Glutamyl)-peptide:amino-acid 5-glutamyltransferase (EC 2.3.2.2), encoded by AB3990_RS0100770.
- L-3-Cyanoalanine + L-glutamate + 2 proton → gamma-Glutamyl-3-aminopropiononitrile + Carbon dioxide + Water in the cytosol. (5-Glutamyl)-peptide:amino-acid 5-glutamyltransferase (EC 2.3.2.2), encoded by AB3990_RS0100770.
- L-cysteinylglycine + Water → L-cysteine + Glycine in the cytosol. Alanyl Aminopeptidase (Cys-Gly) (EC 3.4.11.1, 3.4.11.2, 3.4.11.23, 3.4.13.-, 3.4.13.18), encoded by (AB3990_RS0107570 or AB3990_RS0110840) or AB3990_RS0115355 or (AB3990_RS0112915 or AB3990_RS0111705) or AB3990_RS0107295.
- ATP + L-cysteine + L-glutamate → ADP + gamma-L-Glutamyl-L-cysteine + proton + hydrogenphosphate in the cytosol. Gamma-Glutamylcysteine Synthetase (EC 6.3.2.2), encoded by AB3990_RS0108905.
- ATP + gamma-L-Glutamyl-L-cysteine + Glycine → ADP + Reduced glutathione + proton + hydrogenphosphate in the cytosol. Glutathione Synthetase (EC 6.3.2.3), encoded by AB3990_RS0108340.
- 2 Reduced glutathione + Hydrogen peroxide → Oxidized glutathione + 2 Water in the cytosol. Glutathione Peroxidase (EC 1.11.1.9), encoded by AB3990_RS0114170 or AB3990_RS0107790.
- L-cysteinylglycine + L-glutamate → Reduced glutathione + Water in the cytosol. Gamma-glutamyltransferase (EC 2.3.2.2), encoded by AB3990_RS0100770.